A KEGG organism pathway
Organism: Novosphingobium sp. P6W (Prokaryotes > Bacteria > Alphaproteobacteria > Novosphingobium)
Genes are placed on KEGG's reference pathway by orthology. The organism may not use every step.
Only part of this genome's gene assignments is listed here.

Reaction sequence 1 (genes listed for only part of it):
1) Geranylgeranyl diphosphate => Prephytoene diphosphate. 2 Geranylgeranyl diphosphate <=> Diphosphate + Prephytoene diphosphate (R02065, EC 2.5.1.32). Catalysed by 15-cis-phytoene synthase: TQ38_003970, TQ38_009530.
2) Prephytoene diphosphate => 15-cis-Phytoene. Prephytoene diphosphate <=> Diphosphate + 15-cis-Phytoene (R04218, EC 2.5.1.32). Catalysed by 15-cis-phytoene synthase: TQ38_003970, TQ38_009530.
3) 15-cis-Phytoene => 15,9'-dicis-Phytofluene. Reaction R09653.
4) 15,9'-dicis-Phytofluene => 9,15,9'-tricis-zeta-Carotene. Reaction R09654.
5) 9,15,9'-tricis-zeta-Carotene => 9,9'-dicis-zeta-Carotene. Reaction R09655.
6) 9,9'-dicis-zeta-Carotene => 7,9,9'-tricis-Neurosporene. Reaction R09656.
7) 7,9,9'-tricis-Neurosporene => 7,9,7',9'-tetracis-Lycopene. Reaction R09658.
8) 7,9,7',9'-tetracis-Lycopene => Lycopene. Reaction R07512.
9) From the product of step 2: 15-cis-Phytoene => all-trans-Phytofluene. 15-cis-Phytoene + Acceptor <=> all-trans-Phytofluene + Reduced acceptor (R09692, EC 1.3.99.28, 1.3.99.29, 1.3.99.31). Catalysed by phytoene desaturase: TQ38_003985, TQ38_008555.
10) all-trans-Phytofluene => all-trans-zeta-Carotene. all-trans-Phytofluene + Acceptor <=> all-trans-zeta-Carotene + Reduced acceptor (R04787, EC 1.3.99.28, 1.3.99.29, 1.3.99.31). Catalysed by phytoene desaturase: TQ38_003985, TQ38_008555.
11) all-trans-zeta-Carotene => all-trans-Neurosporene. all-trans-zeta-Carotene + Reduced acceptor + Oxygen <=> all-trans-Neurosporene + 2 H2O + Acceptor (R04798, EC 1.3.99.26, 1.3.99.28, 1.3.99.31). Catalysed by phytoene desaturase: TQ38_003985, TQ38_008555.
12) all-trans-Neurosporene => Lycopene. all-trans-Neurosporene + Reduced acceptor + Oxygen <=> Lycopene + Acceptor + 2 H2O (R04800, EC 1.3.99.26, 1.3.99.31). Catalysed by phytoene desaturase: TQ38_003985, TQ38_008555.

Reaction sequence 2:
1) Lycopene <=> gamma-Carotene (R05341, EC 5.5.1.19). Catalysed by lycopene beta-cyclase: crtY (TQ38_003990).
2) gamma-Carotene <=> beta-Carotene (R03824, EC 5.5.1.19). Catalysed by lycopene beta-cyclase: crtY.
3) beta-Carotene => beta-Cryptoxanthin. beta-Carotene + 2 Reduced ferredoxin + H+ + Oxygen <=> beta-Cryptoxanthin + 2 Oxidized ferredoxin + H2O (R07558, EC 1.14.15.24). Catalysed by beta-carotene 3-hydroxylase: TQ38_004250.
4) beta-Cryptoxanthin => Zeaxanthin. beta-Cryptoxanthin + 2 Reduced ferredoxin + H+ + Oxygen <=> Zeaxanthin + 2 Oxidized ferredoxin + H2O (R07559, EC 1.14.15.24). Catalysed by beta-carotene 3-hydroxylase: TQ38_004250.

Reaction sequence 3 (genes listed for only part of it):
1) Lycopene => delta-Carotene. Reaction R06963.
2) delta-Carotene <=> alpha-Carotene (R06962, EC 5.5.1.19). Catalysed by lycopene beta-cyclase: crtY.
3) alpha-Carotene => Zeinoxanthin. alpha-Carotene + 2 Reduced ferredoxin + H+ + Oxygen <=> Zeinoxanthin + 2 Oxidized ferredoxin + H2O (R07530, EC 1.14.15.24). Catalysed by beta-carotene 3-hydroxylase: TQ38_004250.
4) Zeinoxanthin => Lutein. Reaction R07531.

Further reactions:
* Canthaxanthin => Phoenicoxanthin. Canthaxanthin + 2 Reduced ferredoxin + H+ + Oxygen <=> Phoenicoxanthin + 2 Oxidized ferredoxin + H2O (R07568, EC 1.14.15.24). Catalysed by beta-carotene 3-hydroxylase: TQ38_004250.
* Phoenicoxanthin => Astaxanthin. Phoenicoxanthin + 2 Reduced ferredoxin + H+ + Oxygen <=> Astaxanthin + 2 Oxidized ferredoxin + H2O (R07572, EC 1.14.15.24). Catalysed by beta-carotene 3-hydroxylase: TQ38_004250.
* Prephytoene diphosphate => 15-cis-Phytoene. Prephytoene diphosphate <=> all-trans-Phytoene + Diphosphate (R07270, EC 2.5.1.32). Catalysed by 15-cis-phytoene synthase: TQ38_003970, TQ38_009530.
* all-trans-Neurosporene <=> beta-Zeacarotene (R04801, EC 5.5.1.19). Catalysed by lycopene beta-cyclase: crtY.
* beta-Zeacarotene <=> 7,8-Dihydro-beta-carotene (R07856, EC 5.5.1.19). Catalysed by lycopene beta-cyclase: crtY.
* alpha-Cryptoxanthin => Lutein. alpha-Cryptoxanthin + 2 Reduced ferredoxin + H+ + Oxygen <=> Lutein + 2 Oxidized ferredoxin + H2O (R07851, EC 1.14.15.24). Catalysed by beta-carotene 3-hydroxylase: TQ38_004250.
* Echinenone => 3'-Hydroxyechinenone. Echinenone + 2 Reduced ferredoxin + H+ + Oxygen <=> 3'-Hydroxyechinenone + 2 Oxidized ferredoxin + H2O (R07561, EC 1.14.15.24). Catalysed by beta-carotene 3-hydroxylase: TQ38_004250.
* 3'-Hydroxyechinenone => Adonixanthin. 3'-Hydroxyechinenone + 2 Reduced ferredoxin + H+ + Oxygen <=> Adonixanthin + 2 Oxidized ferredoxin + H2O (R07569, EC 1.14.15.24). Catalysed by beta-carotene 3-hydroxylase: TQ38_004250.
* Echinenone => 3-Hydroxyechinenone. Echinenone + 2 Reduced ferredoxin + H+ + Oxygen <=> 3-Hydroxyechinenone + 2 Oxidized ferredoxin + H2O (R07562, EC 1.14.15.24). Catalysed by beta-carotene 3-hydroxylase: TQ38_004250.
* 3-Hydroxyechinenone => Adonixanthin. 3-Hydroxyechinenone + 2 Reduced ferredoxin + H+ + Oxygen <=> Adonixanthin + 2 Oxidized ferredoxin + H2O (R07570, EC 1.14.15.24). Catalysed by beta-carotene 3-hydroxylase: TQ38_004250.

The pathway described above: Carotenoid biosynthesis - Novosphingobium sp. P6W
KEGG pathway nov00906
Class: Metabolism > Metabolism of terpenoids and polyketides

Modules complete in this genome:
* Lycopene biosynthesis, geranylgeranyl-PP => lycopene (M00097)
* Zeaxanthin biosynthesis, lycopene => beta-carotene => zeaxanthin (M01045)
